One subsystem of 1234 (emmaatlls/git_repository_emma), a genome-scale metabolic model of an organism or community that the file does not name: 17 reactions and 11 genes.
The model file names no subsystems; reactions are grouped by the subsystem or pathway that their identifiers have in BiGG, VMH, KEGG or MetaCyc, so a group may be only a fragment of its pathway.

reaction | equation | compartment | EC | gene rule | PMID
Ampicilin  transport out via proton antiport TtgABC system  cytoplasmexternal | Ampicillin [cytosol] + H+ [periplasm] -> Ampicillin [extracellular space] + H+ [cytosol] | several | - | (ECPGAH_01888 and ECPGAH_01889) or (ECPGAH_04089 and ECPGAH_04090) | -
Ampicilin  transport out via proton antiport TtgABC system  periplasmexternal | Ampicillin [periplasm] + H+ [periplasm] -> Ampicillin [extracellular space] + H+ [cytosol] | several | - | (ECPGAH_01888 and ECPGAH_01889) or (ECPGAH_04089 and ECPGAH_04090) | -
Chloramphenicol extrusion | Chloramphenicol [cytosol] + H+ [periplasm] -> Chloramphenicol [extracellular space] + H+ [cytosol] | several | - | (ECPGAH_01888 and ECPGAH_01889) or (ECPGAH_04089 and ECPGAH_04090) | -
Formaldehyde extrusion pump | Formaldehyde [cytosol] + H+ [periplasm] -> Formaldehyde [extracellular space] + H+ [cytosol] | several | - | ECPGAH_01887 and ECPGAH_03767 and ECPGAH_03768 | -
Formaldehyde extrusion  pp | Formaldehyde [cytosol] + H+ [periplasm] -> Formaldehyde [periplasm] + H+ [cytosol] | several | - | ECPGAH_03224 or ECPGAH_04155 | -
Indole 3 acetic acid export  periplasm | H+ [periplasm] + Indole 3 acetate [cytosol] -> H+ [cytosol] + Indole 3 acetate [periplasm] | several | - | ECPGAH_00103 | -
Indole transport out via proton antiport  cytosolexternal | H+ [periplasm] + Indole [cytosol] -> H+ [cytosol] + Indole [extracellular space] | several | - | (ECPGAH_01888 and ECPGAH_01889) or (ECPGAH_04089 and ECPGAH_04090) | -
Indole transport out via proton antiport  periplasmexternal | H+ [periplasm] + Indole [periplasm] -> H+ [cytosol] + Indole [extracellular space] | several | - | (ECPGAH_01888 and ECPGAH_01889) or (ECPGAH_04089 and ECPGAH_04090) | -
M xylene  transport out via proton antiport  cytosolexternal | H+ [periplasm] + M-Xylene [cytosol] -> H+ [cytosol] + M-Xylene [extracellular space] | several | - | (ECPGAH_01888 and ECPGAH_01889) or (ECPGAH_04089 and ECPGAH_04090) | -
M xylene transport out via proton antiport  periplasmexternal | H+ [periplasm] + M-Xylene [periplasm] -> H+ [cytosol] + M-Xylene [extracellular space] | several | - | (ECPGAH_01888 and ECPGAH_01889) or (ECPGAH_04089 and ECPGAH_04090) | -
P xylene  transport out via proton antiport  cytosolexternal | H+ [periplasm] + P-methyltoluene [cytosol] -> H+ [cytosol] + P-methyltoluene [extracellular space] | several | - | (ECPGAH_01888 and ECPGAH_01889) or (ECPGAH_04089 and ECPGAH_04090) | -
P xylene transport out via proton antiport  periplasmexternal | H+ [periplasm] + P-methyltoluene [periplasm] -> H+ [cytosol] + P-methyltoluene [extracellular space] | several | - | (ECPGAH_01888 and ECPGAH_01889) or (ECPGAH_04089 and ECPGAH_04090) | -
Toluene  transport out via proton antiport  cytosolexternal | H+ [periplasm] + Toluene [cytosol] -> H+ [cytosol] + Toluene [extracellular space] | several | - | (ECPGAH_01888 and ECPGAH_01889) or (ECPGAH_04089 and ECPGAH_04090) | -
Toluene  transport out via proton antiport  cytosolperiplasm | H+ [periplasm] + Toluene [cytosol] -> H+ [cytosol] + Toluene [periplasm] | several | - | ECPGAH_00076 | -
Toluene transport out via proton antiport  periplasmexternal | H+ [periplasm] + Toluene [periplasm] -> H+ [cytosol] + Toluene [extracellular space] | several | - | (ECPGAH_01888 and ECPGAH_01889) or (ECPGAH_04089 and ECPGAH_04090) | -
Tetracycline transport via TtgABC  system | H+ [periplasm] + Tetracycline [cytosol] -> H+ [cytosol] + Tetracycline [extracellular space] | several | - | (ECPGAH_01888 and ECPGAH_01889) or (ECPGAH_04089 and ECPGAH_04090) | -
Tetracycline Efflux  MSF | H+ [periplasm] + Tetracycline [cytosol] -> H+ [cytosol] + Tetracycline [periplasm] | several | - | ECPGAH_00076 | -

Subsystem: Transport, solvent extrusion